Cell Envelope Biosynthesis in Fusobacterium nucleatum subsp nucleatum ATCC 25586
Subsystem of EMBL GEMs Fusobacterium nucleatum subsp nucleatum ATCC 25586, a genome-scale metabolic model of Fusobacterium nucleatum subsp nucleatum ATCC 25586. It holds 95 reactions and 35 genes.
The model file names no subsystems; reactions are grouped by the subsystem or pathway that their identifiers have in BiGG, VMH, KEGG or MetaCyc, so a group may be only a fragment of its pathway.

1. 3-oxoacyl-[acyl-carrier-protein] reductase (n-C4:0) (3OAR40), EC 1.1.1.100
   Acetoacetyl-ACP + H+ + Nicotinamide adenine dinucleotide phosphate - reduced <=> (3R)-3-Hydroxyacyl-[acyl-carrier protein] + Nicotinamide adenine dinucleotide phosphate  (cytosol)
   Genes: NP_602503.1 or NP_603123.1 or NP_603796.1

2. 3-hydroxyacyl-[acyl-carrier-protein] dehydratase (n-C4:0) (3HAD40), EC 4.2.1.58
   (3R)-3-Hydroxyacyl-[acyl-carrier protein] => But-2-enoyl-[acyl-carrier protein] + H2O  (cytosol)
   Genes: NP_603491.1

3. Enoyl-[acyl-carrier-protein] reductase (NADH) (n-C4:0) (EAR40x), EC 2.3.1.-
   But-2-enoyl-[acyl-carrier protein] + H+ + Nicotinamide adenine dinucleotide - reduced => Butyryl-ACP (n-C4:0ACP) + Nicotinamide adenine dinucleotide  (cytosol)
   Genes: NP_603081.1

4. 3-oxoacyl-[acyl-carrier-protein] synthase (n-C6:0) (3OAS60), EC 2.3.1.86
   Butyryl-ACP (n-C4:0ACP) + H+ + Malonyl-[acyl-carrier protein] => 3-Oxohexanoyl-[acyl-carrier protein] + Acyl carrier protein + CO2  (cytosol)
   Genes: NP_603055.1 or NP_603058.1

5. 3-oxoacyl-[acyl-carrier-protein] reductase (n-C6:0) (3OAR60), EC 2.3.1.86
   3-Oxohexanoyl-[acyl-carrier protein] + H+ + Nicotinamide adenine dinucleotide phosphate - reduced <=> (R)-3-Hydroxyhexanoyl-[acyl-carrier protein] + Nicotinamide adenine dinucleotide phosphate  (cytosol)
   Genes: NP_602503.1 or NP_603123.1 or NP_603796.1

6. 3-hydroxyacyl-[acyl-carrier-protein] dehydratase (n-C6:0) (3HAD60), EC 4.2.1.59
   (R)-3-Hydroxyhexanoyl-[acyl-carrier protein] => H2O + Trans-Hex-2-enoyl-[acyl-carrier protein]  (cytosol)
   Genes: NP_603491.1

7. Enoyl-[acyl-carrier-protein] reductase (NADH) (n-C6:0) (EAR60x), EC 2.3.1.-
   H+ + Nicotinamide adenine dinucleotide - reduced + Trans-Hex-2-enoyl-[acyl-carrier protein] => Hexanoyl-ACP (n-C6:0ACP) + Nicotinamide adenine dinucleotide  (cytosol)
   Genes: NP_603081.1

8. 3-oxoacyl-[acyl-carrier-protein] synthase (n-C8:0) (3OAS80), EC 2.3.1.86
   H+ + Hexanoyl-ACP (n-C6:0ACP) + Malonyl-[acyl-carrier protein] => 3-Oxooctanoyl-[acyl-carrier protein] + Acyl carrier protein + CO2  (cytosol)
   Genes: NP_603055.1 or NP_603058.1

9. 3-oxoacyl-[acyl-carrier-protein] reductase (n-C8:0) (3OAR80), EC 2.3.1.86
   3-Oxooctanoyl-[acyl-carrier protein] + H+ + Nicotinamide adenine dinucleotide phosphate - reduced <=> (R)-3-Hydroxyoctanoyl-[acyl-carrier protein] + Nicotinamide adenine dinucleotide phosphate  (cytosol)
   Genes: NP_602503.1 or NP_603123.1 or NP_603796.1

10. 3-hydroxyacyl-[acyl-carrier-protein] dehydratase (n-C8:0) (3HAD80), EC 4.2.1.59
   (R)-3-Hydroxyoctanoyl-[acyl-carrier protein] => H2O + Trans-Oct-2-enoyl-[acyl-carrier protein]  (cytosol)
   Genes: NP_603491.1

11. Enoyl-[acyl-carrier-protein] reductase (NADH) (n-C8:0) (EAR80x), EC 2.3.1.-
   H+ + Nicotinamide adenine dinucleotide - reduced + Trans-Oct-2-enoyl-[acyl-carrier protein] => Nicotinamide adenine dinucleotide + Octanoyl-ACP (n-C8:0ACP)  (cytosol)
   Genes: NP_603081.1

12. 3-oxoacyl-[acyl-carrier-protein] synthase (n-C10:0) (3OAS100), EC 2.3.1.86
   H+ + Malonyl-[acyl-carrier protein] + Octanoyl-ACP (n-C8:0ACP) => 3-Oxodecanoyl-[acyl-carrier protein] + Acyl carrier protein + CO2  (cytosol)
   Genes: NP_603055.1 or NP_603058.1

13. 3-oxoacyl-[acyl-carrier-protein] reductase (n-C10:0) (3OAR100), EC 2.3.1.86
   3-Oxodecanoyl-[acyl-carrier protein] + H+ + Nicotinamide adenine dinucleotide phosphate - reduced <=> (R)-3-Hydroxydecanoyl-[acyl-carrier protein] + Nicotinamide adenine dinucleotide phosphate  (cytosol)
   Genes: NP_602503.1 or NP_603123.1 or NP_603796.1

14. 3-hydroxyacyl-[acyl-carrier-protein] dehydratase (n-C10:0) (3HAD100), EC 4.2.1.59
   (R)-3-Hydroxydecanoyl-[acyl-carrier protein] => H2O + Trans-Dec-2-enoyl-[acyl-carrier protein]  (cytosol)
   Genes: NP_603491.1

15. Enoyl-[acyl-carrier-protein] reductase (NADH) (n-C10:0) (EAR100x), EC 2.3.1.-
   H+ + Nicotinamide adenine dinucleotide - reduced + Trans-Dec-2-enoyl-[acyl-carrier protein] => Decanoyl-ACP (n-C10:0ACP) + Nicotinamide adenine dinucleotide  (cytosol)
   Genes: NP_603081.1

16. 3-oxoacyl-[acyl-carrier-protein] synthase (n-C12:0) (3OAS120), EC 2.3.1.86
   Decanoyl-ACP (n-C10:0ACP) + H+ + Malonyl-[acyl-carrier protein] => 3-Oxododecanoyl-[acyl-carrier protein] + Acyl carrier protein + CO2  (cytosol)
   Genes: NP_603055.1 or NP_603058.1

17. 3-oxoacyl-[acyl-carrier-protein] reductase (n-C12:0) (3OAR120), EC 2.3.1.86
   3-Oxododecanoyl-[acyl-carrier protein] + H+ + Nicotinamide adenine dinucleotide phosphate - reduced <=> (R)-3-Hydroxydodecanoyl-[acyl-carrier protein] + Nicotinamide adenine dinucleotide phosphate  (cytosol)
   Genes: NP_602503.1 or NP_603123.1 or NP_603796.1

18. 3-hydroxyacyl-[acyl-carrier-protein] dehydratase (n-C12:0) (3HAD120), EC 4.2.1.59
   (R)-3-Hydroxydodecanoyl-[acyl-carrier protein] => H2O + Trans-Dodec-2-enoyl-[acyl-carrier protein]  (cytosol)
   Genes: NP_603491.1

19. Enoyl-[acyl-carrier-protein] reductase (NADH) (n-C12:0) (EAR120x), EC 2.3.1.-
   H+ + Nicotinamide adenine dinucleotide - reduced + Trans-Dodec-2-enoyl-[acyl-carrier protein] => Dodecanoyl-ACP (n-C12:0ACP) + Nicotinamide adenine dinucleotide  (cytosol)
   Genes: NP_603081.1

20. 3-oxoacyl-[acyl-carrier-protein] synthase (n-C14:0) (3OAS140), EC 2.3.1.86
   Dodecanoyl-ACP (n-C12:0ACP) + H+ + Malonyl-[acyl-carrier protein] => 3-Oxotetradecanoyl-[acyl-carrier protein] + Acyl carrier protein + CO2  (cytosol)
   Genes: NP_603055.1 or NP_603058.1

21. 3-oxoacyl-[acyl-carrier-protein] reductase (n-C14:0) (3OAR140), EC 2.3.1.86
   3-Oxotetradecanoyl-[acyl-carrier protein] + H+ + Nicotinamide adenine dinucleotide phosphate - reduced <=> (R)-3-Hydroxytetradecanoyl-[acyl-carrier protein] + Nicotinamide adenine dinucleotide phosphate  (cytosol)
   Genes: NP_602503.1 or NP_603123.1 or NP_603796.1

22. 3-hydroxyacyl-[acyl-carrier-protein] dehydratase (n-C14:0) (3HAD140), EC 4.2.1.59
   (R)-3-Hydroxytetradecanoyl-[acyl-carrier protein] => H2O + Trans-Tetradec-2-enoyl-[acyl-carrier protein]  (cytosol)
   Genes: NP_603491.1

23. Enoyl-[acyl-carrier-protein] reductase (NADH) (n-C14:0) (EAR140x), EC 2.3.1.-
   H+ + Nicotinamide adenine dinucleotide - reduced + Trans-Tetradec-2-enoyl-[acyl-carrier protein] => Myristoyl-ACP (n-C14:0ACP) + Nicotinamide adenine dinucleotide  (cytosol)
   Genes: NP_603081.1

24. 3-oxoacyl-[acyl-carrier-protein] synthase (n-C16:0) (3OAS160), EC 2.3.1.86
   H+ + Malonyl-[acyl-carrier protein] + Myristoyl-ACP (n-C14:0ACP) => 3-Oxohexadecanoyl-[acyl-carrier protein] + Acyl carrier protein + CO2  (cytosol)
   Genes: NP_603055.1 or NP_603058.1

25. 3-oxoacyl-[acyl-carrier-protein] reductase (n-C16:0) (3OAR160), EC 2.3.1.86
   3-Oxohexadecanoyl-[acyl-carrier protein] + H+ + Nicotinamide adenine dinucleotide phosphate - reduced <=> R-3-hydroxypalmitoyl-[acyl-carrier protein] + Nicotinamide adenine dinucleotide phosphate  (cytosol)
   Genes: NP_602503.1 or NP_603123.1 or NP_603796.1

26. 3-hydroxyacyl-[acyl-carrier-protein] dehydratase (n-C16:0) (3HAD160), EC 4.2.1.59
   R-3-hydroxypalmitoyl-[acyl-carrier protein] => H2O + Trans-Hexadec-2-enoyl-[acyl-carrier protein]  (cytosol)
   Genes: NP_603491.1

27. Enoyl-[acyl-carrier-protein] reductase (NADH) (n-C16:0) (EAR160x), EC 1.3.1.9
   H+ + Nicotinamide adenine dinucleotide - reduced + Trans-Hexadec-2-enoyl-[acyl-carrier protein] => Nicotinamide adenine dinucleotide + Palmitoyl-ACP (n-C16:0ACP)  (cytosol)
   Genes: NP_603081.1

28. 3-oxoacyl-[acyl-carrier-protein] synthase (n-C18:0) (3OAS180), EC 2.3.1.41
   H+ + Malonyl-[acyl-carrier protein] + Palmitoyl-ACP (n-C16:0ACP) => 3-Oxooctadecanoyl-[acyl-carrier protein] + Acyl carrier protein + CO2  (cytosol)
   Genes: NP_603055.1 or NP_603058.1

29. 3-oxoacyl-[acyl-carrier-protein] reductase (n-C18:0) (3OAR180), EC 1.1.1.100
   3-Oxooctadecanoyl-[acyl-carrier protein] + H+ + Nicotinamide adenine dinucleotide phosphate - reduced <=> (R)-3-Hydroxyoctadecanoyl-[acyl-carrier protein] + Nicotinamide adenine dinucleotide phosphate  (cytosol)
   Genes: NP_602503.1 or NP_603123.1 or NP_603796.1

30. 3-hydroxyacyl-[acyl-carrier-protein] dehydratase (n-C18:0) (3HAD180), EC 4.2.1.61
   (R)-3-Hydroxyoctadecanoyl-[acyl-carrier protein] => H2O + Trans-octadec-2-enoyl-[acyl-carrier protein]  (cytosol)
   Genes: NP_603491.1

31. Enoyl-[acyl-carrier-protein] reductase (NADH) (n-C18:0) (EAR180x), EC 1.3.1.9
   H+ + Nicotinamide adenine dinucleotide - reduced + Trans-octadec-2-enoyl-[acyl-carrier protein] => Nicotinamide adenine dinucleotide + Octadecanoyl-ACP (n-C18:0ACP)  (cytosol)
   Genes: NP_603081.1

32. Acyl-[acyl-carrier-protein] synthetase (n-C14:0) (AACPS1), EC 6.2.1.20
   Acyl carrier protein + ATP + Tetradecanoate (n-C14:0) => AMP + Myristoyl-ACP (n-C14:0ACP) + Diphosphate  (cytosol)
   Genes: NP_603764.1

33. Acyl-[acyl-carrier-protein] synthetase  (n-C14:1) (AACPS2), EC 6.2.1.20
   Acyl carrier protein + ATP + Tetradecenoate (n-C14:1) => AMP + Diphosphate + Cis-tetradec-7-enoyl-[acyl-carrier protein] (n-C14:1)  (cytosol)
   Genes: NP_603764.1

34. 3-oxoacyl-[acyl-carrier-protein] synthase (n-C16:1) (3OAS161), EC 2.3.1.41
   H+ + Malonyl-[acyl-carrier protein] + Cis-tetradec-7-enoyl-[acyl-carrier protein] (n-C14:1) => 3-oxo-cis-palm-9-eoyl-[acyl-carrier protein] + Acyl carrier protein + CO2  (cytosol)
   Genes: NP_603055.1 or NP_603058.1

35. 3-oxoacyl-[acyl-carrier-protein] reductase (n-C16:1) (3OAR161), EC 1.1.1.100
   3-oxo-cis-palm-9-eoyl-[acyl-carrier protein] + H+ + Nicotinamide adenine dinucleotide phosphate - reduced => (R)-3-hydroxy-cis-palm-9-eoyl-[acyl-carrier protein] + Nicotinamide adenine dinucleotide phosphate  (cytosol)
   Genes: NP_602503.1 or NP_603123.1 or NP_603796.1

36. 3-hydroxyacyl-[acyl-carrier-protein] dehydratase (n-C16:1) (3HAD161), EC 4.2.1.61
   (R)-3-hydroxy-cis-palm-9-eoyl-[acyl-carrier protein] => H2O + Trans-3-cis-9-palmitoleoyl-[acyl-carrier protein]  (cytosol)
   Genes: NP_603491.1

37. Enoyl-[acyl-carrier-protein] reductase (NADH) (n-C16:1) (EAR161x), EC 1.3.1.9
   H+ + Nicotinamide adenine dinucleotide - reduced + Trans-3-cis-9-palmitoleoyl-[acyl-carrier protein] => Cis-hexadec-9-enoyl-[acyl-carrier protein] (n-C16:1) + Nicotinamide adenine dinucleotide  (cytosol)
   Genes: NP_603081.1

38. 3-oxoacyl-[acyl-carrier-protein] synthase (n-C18:1) (3OAS181), EC 2.3.1.179
   H+ + Cis-hexadec-9-enoyl-[acyl-carrier protein] (n-C16:1) + Malonyl-[acyl-carrier protein] => 3-oxo-cis-vacc-11-enoyl-[acyl-carrier protein] + Acyl carrier protein + CO2  (cytosol)
   Genes: NP_603055.1 or NP_603058.1

39. 3-oxoacyl-[acyl-carrier-protein] reductase (n-C18:1) (3OAR181), EC 1.1.1.100
   3-oxo-cis-vacc-11-enoyl-[acyl-carrier protein] + H+ + Nicotinamide adenine dinucleotide phosphate - reduced => (R)-3-hydroxy-cis-vacc-11-enoyl-[acyl-carrier protein] + Nicotinamide adenine dinucleotide phosphate  (cytosol)
   Genes: NP_602503.1 or NP_603123.1 or NP_603796.1

40. 3-hydroxyacyl-[acyl-carrier-protein] dehydratase (n-C18:1) (3HAD181), EC 4.2.1.61
   (R)-3-hydroxy-cis-vacc-11-enoyl-[acyl-carrier protein] => H2O + Trans-3-cis-11-vacceoyl-[acyl-carrier protein]  (cytosol)
   Genes: NP_603491.1

41. Enoyl-[acyl-carrier-protein] reductase (NADH) (n-C18:1) (EAR181x), EC 1.3.1.9
   H+ + Nicotinamide adenine dinucleotide - reduced + Trans-3-cis-11-vacceoyl-[acyl-carrier protein] => Nicotinamide adenine dinucleotide + Cis-octadec-11-enoyl-[acyl-carrier protein] (n-C18:1)  (cytosol)
   Genes: NP_603081.1

42. Acyl-[acyl-carrier-protein] synthetase  (n-C16:0) (AACPS3), EC 6.2.1.20
   Acyl carrier protein + ATP + Hexadecanoate (n-C16:0) => AMP + Palmitoyl-ACP (n-C16:0ACP) + Diphosphate  (cytosol)
   Genes: NP_603764.1

43. Acyl-[acyl-carrier-protein] synthetase  (n-C16:1) (AACPS4)
   Acyl carrier protein + ATP + Hexadecenoate (n-C16:1) => AMP + Cis-hexadec-9-enoyl-[acyl-carrier protein] (n-C16:1) + Diphosphate  (cytosol)
   Genes: NP_603764.1

44. Acyl-[acyl-carrier-protein] synthetase  (n-C18:1) (AACPS5)
   Acyl carrier protein + ATP + Octadecenoate (n-C18:1) => AMP + Cis-octadec-11-enoyl-[acyl-carrier protein] (n-C18:1) + Diphosphate  (cytosol)
   Genes: NP_603764.1

45. Acyl-[acyl-carrier-protein] synthetase  (n-C18:0) (AACPS6), EC 6.2.1.20
   Acyl carrier protein + ATP + Octadecanoate (n-C18:0) => AMP + Octadecanoyl-ACP (n-C18:0ACP) + Diphosphate  (cytosol)
   Genes: NP_603764.1

46. Acyl-[acyl-carrier-protein] synthetase  (n-C12:0) (AACPS7), EC 6.2.1.
   Acyl carrier protein + ATP + Dodecanoate (n-C12:0) => AMP + Dodecanoyl-ACP (n-C12:0ACP) + Diphosphate  (cytosol)
   Genes: NP_603764.1

47. Acyl-[acyl-carrier-protein] synthetase  (n-C10:0) (AACPS8), EC 6.2.1.20
   Acyl carrier protein + ATP + Decanoate (n-C10:0) => AMP + Decanoyl-ACP (n-C10:0ACP) + Diphosphate  (cytosol)
   Genes: NP_603764.1

48. Acyl-[acyl-carrier-protein] synthetase  (n-C8:0) (AACPS9), EC 6.2.1.
   Acyl carrier protein + ATP + Octanoate (n-C8:0) => AMP + Octanoyl-ACP (n-C8:0ACP) + Diphosphate  (cytosol)
   Genes: NP_603764.1

49. Fatty-acyl-ACP hydrolase (FA80ACPHi), EC 3.1.2.21
   H2O + Octanoyl-ACP (n-C8:0ACP) => Acyl carrier protein + H+ + Octanoate (n-C8:0)  (cytosol)

50. Trans-2-decenoyl-ACP isomerase (T2DECAI)
   Trans-Dec-2-enoyl-[acyl-carrier protein] <=> Cis-dec-3-enoyl-[acyl-carrier protein] (n-C10:1)  (cytosol)
   Genes: NP_603491.1

51. 3-oxoacyl-[acyl-carrier-protein] synthase (n-C12:1) (3OAS121), EC 2.3.1.41
   Cis-dec-3-enoyl-[acyl-carrier protein] (n-C10:1) + H+ + Malonyl-[acyl-carrier protein] => 3-oxo-cis-dodec-5-enoyl-[acyl-carrier protein] + Acyl carrier protein + CO2  (cytosol)
   Genes: NP_603055.1 or NP_603058.1

52. 3-oxoacyl-[acyl-carrier-protein] reductase (n-C12:1) (3OAR121), EC 1.1.1.100
   3-oxo-cis-dodec-5-enoyl-[acyl-carrier protein] + H+ + Nicotinamide adenine dinucleotide phosphate - reduced => (R)-3-hydroxy-cis-dodec-5-enoyl-[acyl-carrier protein] + Nicotinamide adenine dinucleotide phosphate  (cytosol)
   Genes: NP_602503.1 or NP_603123.1 or NP_603796.1

53. 3-hydroxyacyl-[acyl-carrier-protein] dehydratase (n-C12:1) (3HAD121), EC 4.2.1.61
   (R)-3-hydroxy-cis-dodec-5-enoyl-[acyl-carrier protein] => H2O + Trans-3-cis-5-dodecenoyl-[acyl-carrier protein]  (cytosol)
   Genes: NP_603491.1

54. Enoyl-[acyl-carrier-protein] reductase (NADH) (n-C12:1) (EAR121x), EC 1.3.1.9
   H+ + Nicotinamide adenine dinucleotide - reduced + Trans-3-cis-5-dodecenoyl-[acyl-carrier protein] => Cis-dodec-5-enoyl-[acyl-carrier protein] (n-C12:1) + Nicotinamide adenine dinucleotide  (cytosol)
   Genes: NP_603081.1

55. 3-oxoacyl-[acyl-carrier-protein] synthase (n-C14:1) (3OAS141), EC 2.3.1.41
   Cis-dodec-5-enoyl-[acyl-carrier protein] (n-C12:1) + H+ + Malonyl-[acyl-carrier protein] => 3-oxo-cis-myristol-7-eoyl-[acyl-carrier protein] + Acyl carrier protein + CO2  (cytosol)
   Genes: NP_603055.1 or NP_603058.1

56. 3-oxoacyl-[acyl-carrier-protein] reductase (n-C14:1) (3OAR141), EC 1.1.1.100
   3-oxo-cis-myristol-7-eoyl-[acyl-carrier protein] + H+ + Nicotinamide adenine dinucleotide phosphate - reduced => (R)-3-hydroxy-cis-myristol-7-eoyl-[acyl-carrier protein] + Nicotinamide adenine dinucleotide phosphate  (cytosol)
   Genes: NP_602503.1 or NP_603123.1 or NP_603796.1

57. 3-hydroxyacyl-[acyl-carrier-protein] dehydratase (n-C14:1) (3HAD141), EC 4.2.1.61
   (R)-3-hydroxy-cis-myristol-7-eoyl-[acyl-carrier protein] => H2O + Trans-3-cis-7-myristoleoyl-[acyl-carrier protein]  (cytosol)
   Genes: NP_603491.1

58. Enoyl-[acyl-carrier-protein] reductase (NADH) (n-C14:1) (EAR141x), EC 1.3.1.9
   H+ + Nicotinamide adenine dinucleotide - reduced + Trans-3-cis-7-myristoleoyl-[acyl-carrier protein] => Nicotinamide adenine dinucleotide + Cis-tetradec-7-enoyl-[acyl-carrier protein] (n-C14:1)  (cytosol)
   Genes: NP_603081.1

59. D-alanine-D-alanine ligase (reversible) (ALAALAr), EC 6.3.2.4
   2 D-Alanine + ATP <=> ADP + D-Alanyl-D-alanine + H+ + Phosphate  (cytosol)
   Genes: NP_604348.1

60. UDP-N-acetylmuramoyl-L-alanyl-D-glutamyl-meso-2,6-diaminopimeloyl-D-alanyl-D-alanine synthetase (UGMDDS), EC 6.3.2.10
   D-Alanyl-D-alanine + ATP + UDP-N-acetylmuramoyl-L-alanyl-D-gamma-glutamyl-meso-2,6-diaminopimelate => ADP + H+ + Phosphate + UDP-N-acetylmuramoyl-L-alanyl-D-glutamyl-meso-2,6-diaminopimeloyl-D-alanyl-D-alanine  (cytosol)
   Genes: NP_604355.1

61. Phospho-N-acetylmuramoyl-pentapeptide-transferase (meso-2,6-diaminopimelate) (PAPPT3), EC 2.7.8.13
   Undecaprenyl phosphate + UDP-N-acetylmuramoyl-L-alanyl-D-glutamyl-meso-2,6-diaminopimeloyl-D-alanyl-D-alanine => Undecaprenyl-diphospho-N-acetylmuramoyl-L-alanyl-D-glutamyl-meso-2,6-diaminopimeloyl-D-alanyl-D-alanine + UMP  (cytosol)
   Genes: NP_604353.1

62. UDP-N-acetylglucosamine-N-acetylmuramyl-(pentapeptide)pyrophosphoryl-undecaprenol N-acetylglucosamine transferase (UAGPT3), EC 2.4.1.227
   UDP-N-acetyl-D-glucosamine + Undecaprenyl-diphospho-N-acetylmuramoyl-L-alanyl-D-glutamyl-meso-2,6-diaminopimeloyl-D-alanyl-D-alanine => H+ + Undecaprenyl-diphospho-N-acetylmuramoyl-(N-acetylglucosamine)-L-ala-D-glu-meso-2,6-diaminopimeloyl-D-ala-D-ala + UDP  (cytosol)
   Genes: NP_604351.1

63. Ethanolamine ammonia-lyase (ETHAAL), EC 4.3.1.7
   Ethanolamine => Acetaldehyde + Ammonium  (cytosol)
   Genes: NP_602993.1 and NP_602994.1

64. Fatty-acid-CoA thioesterase (decanoate) (FACOAE100), EC 3.1.2.2
   Decanoyl-CoA (n-C10:0CoA) + H2O => Coenzyme A + Decanoate (n-C10:0) + H+  (cytosol)

65. Fatty-acid-CoA ligase (dodecanoate transport via vectoral Co-A coupling) (FACOAL120t2pp)
   ATP [cytosol] + Coenzyme A [cytosol] + Dodecanoate (n-C12:0) [periplasm] + H+ [periplasm] => AMP [cytosol] + Dodecanoyl-CoA (n-C12:0CoA) [cytosol] + H+ [cytosol] + Diphosphate [cytosol]
   Genes: NP_604019.1

66. Fatty-acid-CoA ligase (tetradecanoate transport via vectoral Co-A coupling) (FACOAL140t2pp)
   ATP [cytosol] + Coenzyme A [cytosol] + H+ [periplasm] + Tetradecanoate (n-C14:0) [periplasm] => AMP [cytosol] + H+ [cytosol] + Diphosphate [cytosol] + Tetradecanoyl-CoA (n-C14:0CoA) [cytosol]
   Genes: NP_604019.1

67. Fatty-acid-CoA ligase (tetradecenoate transport via vectoral Co-A coupling) (FACOAL141t2pp)
   ATP [cytosol] + Coenzyme A [cytosol] + H+ [periplasm] + Tetradecenoate (n-C14:1) [periplasm] => AMP [cytosol] + H+ [cytosol] + Diphosphate [cytosol] + Tetradecenoyl-CoA (n-C14:1CoA) [cytosol]
   Genes: NP_604019.1

68. Fatty-acid-CoA ligase (hexadecanoate transport via vectoral Co-A coupling) (FACOAL160t2pp)
   ATP [cytosol] + Coenzyme A [cytosol] + H+ [periplasm] + Hexadecanoate (n-C16:0) [periplasm] => AMP [cytosol] + H+ [cytosol] + Palmitoyl-CoA (n-C16:0CoA) [cytosol] + Diphosphate [cytosol]
   Genes: NP_604019.1

69. Fatty-acid-CoA ligase (hexadecenoate transport via vectoral Co-A coupling) (FACOAL161t2pp)
   ATP [cytosol] + Coenzyme A [cytosol] + H+ [periplasm] + Hexadecenoate (n-C16:1) [periplasm] => AMP [cytosol] + H+ [cytosol] + Hexadecenoyl-CoA (n-C16:1CoA) [cytosol] + Diphosphate [cytosol]
   Genes: NP_604019.1

70. Fatty-acid-CoA ligase (octadecanoate transport via vectoral Co-A coupling) (FACOAL180t2pp)
   ATP [cytosol] + Coenzyme A [cytosol] + H+ [periplasm] + Octadecanoate (n-C18:0) [periplasm] => AMP [cytosol] + H+ [cytosol] + Diphosphate [cytosol] + Stearoyl-CoA (n-C18:0CoA) [cytosol]
   Genes: NP_604019.1

71. Fatty-acid-CoA ligase (octadecenoate transport via vectoral Co-A coupling) (FACOAL181t2pp)
   ATP [cytosol] + Coenzyme A [cytosol] + H+ [periplasm] + Octadecenoate (n-C18:1) [periplasm] => AMP [cytosol] + H+ [cytosol] + Octadecenoyl-CoA (n-C18:1CoA) [cytosol] + Diphosphate [cytosol]
   Genes: NP_604019.1

72. Fatty-acid-CoA ligase (hexanoate transport via vectoral Co-A coupling) (FACOAL60t2pp)
   ATP [cytosol] + Coenzyme A [cytosol] + H+ [periplasm] + Hexanoate (n-C6:0) [periplasm] => AMP [cytosol] + H+ [cytosol] + Hexanoyl-CoA (n-C6:0CoA) [cytosol] + Diphosphate [cytosol]
   Genes: NP_604019.1

73. Fatty-acid-CoA thioesterase (hexanoate) (FACOAE60)
   H2O + Hexanoyl-CoA (n-C6:0CoA) => Coenzyme A + H+ + Hexanoate (n-C6:0)  (cytosol)

74. Glucosamine-1-phosphate N-acetyltransferase (G1PACT), EC 2.3.1.157
   Acetyl-CoA + D-Glucosamine 1-phosphate => N-Acetyl-D-glucosamine 1-phosphate + Coenzyme A + H+  (cytosol)
   Genes: NP_602782.1 or NP_604134.1

75. UDP-N-acetylglucosamine diphosphorylase (UAGDP), EC 2.7.7.23
   N-Acetyl-D-glucosamine 1-phosphate + H+ + UTP => Diphosphate + UDP-N-acetyl-D-glucosamine  (cytosol)
   Genes: NP_602782.1 or NP_604134.1

76. UDP-N-acetylglucosamine 1-carboxyvinyltransferase (UAGCVT), EC 2.5.1.7
   Phosphoenolpyruvate + UDP-N-acetyl-D-glucosamine => Phosphate + UDP-N-acetyl-3-O-(1-carboxyvinyl)-D-glucosamine  (cytosol)
   Genes: NP_602347.1

77. UDP-N-acetylenolpyruvoylglucosamine reductase (UAPGR), EC 1.3.1.98
   H+ + Nicotinamide adenine dinucleotide phosphate - reduced + UDP-N-acetyl-3-O-(1-carboxyvinyl)-D-glucosamine => Nicotinamide adenine dinucleotide phosphate + UDP-N-acetylmuramate  (cytosol)
   Genes: NP_604349.1

78. UDP-N-acetylmuramoyl-L-alanine synthetase (UAMAS), EC 6.3.2.8
   L-Alanine + ATP + UDP-N-acetylmuramate => ADP + H+ + Phosphate + UDP-N-acetylmuramoyl-L-alanine  (cytosol)
   Genes: NP_604350.1

79. UDP-N-acetylmuramoyl-L-alanyl-D-glutamate synthetase (UAMAGS), EC 6.3.2.9
   ATP + D-Glutamate + UDP-N-acetylmuramoyl-L-alanine => ADP + H+ + Phosphate + UDP-N-acetylmuramoyl-L-alanyl-D-glutamate  (cytosol)
   Genes: NP_604352.1

80. UDP-N-acetylmuramoyl-L-alanyl-D-glutamyl-meso-2,6-diaminopimelate synthetase (UAAGDS), EC 6.3.2.13
   Meso-2,6-Diaminoheptanedioate + ATP + UDP-N-acetylmuramoyl-L-alanyl-D-glutamate => ADP + H+ + Phosphate + UDP-N-acetylmuramoyl-L-alanyl-D-gamma-glutamyl-meso-2,6-diaminopimelate  (cytosol)
   Genes: NP_604122.1

81. Glucose-1-phosphate thymidylyltransferase (G1PTT), EC 2.7.7.24
   DTTP + D-Glucose 1-phosphate + H+ => DTDPglucose + Diphosphate  (cytosol)

82. DTDPglucose 4,6-dehydratase (TDPGDH), EC 4.2.1.46
   DTDPglucose => DTDP-4-dehydro-6-deoxy-D-glucose + H2O  (cytosol)
   Genes: NP_602483.1 or NP_602512.1

83. DTDP-4-dehydrorhamnose 3,5-epimerase (TDPDRE), EC 5.1.3.13
   DTDP-4-dehydro-6-deoxy-D-glucose => DTDP-4-dehydro-6-deoxy-L-mannose  (cytosol)
   Genes: NP_602515.1

84. DTDP-4-dehydrorhamnose reductase (TDPDRR), EC 1.1.1.133
   DTDP-4-dehydro-6-deoxy-L-mannose + H+ + Nicotinamide adenine dinucleotide phosphate - reduced => DTDP-L-rhamnose + Nicotinamide adenine dinucleotide phosphate  (cytosol)
   Genes: NP_602501.1 or NP_602514.1

85. UTP-glucose-1-phosphate uridylyltransferase (irreversible) (GALUi), EC 2.7.7.9
   D-Glucose 1-phosphate + H+ + UTP => Diphosphate + UDPglucose  (cytosol)
   Genes: NP_604163.1

86. Glutamine-fructose-6-phosphate transaminase (GF6PTA), EC 2.6.1.16
   D-Fructose 6-phosphate + L-Glutamine => D-Glucosamine 6-phosphate + L-Glutamate  (cytosol)
   Genes: NP_603349.1 or NP_603524.1 or NP_603525.1

87. Phosphoglucosamine mutase (PGAMT), EC 5.4.2.10
   D-Glucosamine 1-phosphate <=> D-Glucosamine 6-phosphate  (cytosol)
   Genes: NP_603270.1

88. Glutamate racemase (GLUR), EC 5.1.1.3
   D-Glutamate <=> L-Glutamate  (cytosol)
   Genes: NP_604058.1

89. Murein D,D-carboxypeptidase (murein5px4p) (periplasm) (MDDCP1ex), EC 3.4.16.4
   H2O + Two disacharide linked murein units, pentapeptide crosslinked tetrapeptide (A2pm->D-ala) (middle of chain) => D-Alanine + Two disacharide linked murein units, tetrapeptide corsslinked tetrapeptide (A2pm->D-ala) (middle of chain)  (extracellular space)
   Genes: NP_602974.1

90. Murein D,D-carboxypeptidase (murein5px4px4p) (periplasm) (MDDCP2ex), EC 3.4.16.4
   H2O + Three disacharide linked murein units (pentapeptide crosslinked tetrapeptide (A2pm->D-ala) tetrapeptide corsslinked tetrapeptide (A2pm->D-ala)) (middle of chain) => D-Alanine + Three disacharide linked murein units (tetrapeptide crosslinked tetrapeptide (A2pm->D-ala) & tetrapeptide corsslinked tetrapeptide (A2pm->D-ala)) (middle of chain)  (extracellular space)
   Genes: NP_602974.1

91. Murein D,D-carboxypeptidase (murein5p5p) (periplasm) (MDDCP3ex), EC 3.4.16.4
   H2O + Two linked disacharide pentapeptide murein units (uncrosslinked, middle of chain) => D-Alanine + Two linked disacharide pentapeptide and tetrapeptide murein units (uncrosslinked, middle of chain)  (extracellular space)
   Genes: NP_602974.1

92. Murein D,D-carboxypeptidase (murein5p4p) (periplasm) (MDDCP4ex), EC 3.4.16.4
   H2O + Two linked disacharide pentapeptide and tetrapeptide murein units (uncrosslinked, middle of chain) => D-Alanine + Two linked disacharide tetrapeptide murein units (uncrosslinked, middle of chain)  (extracellular space)
   Genes: NP_602974.1

93. Murein D,D-carboxypeptidase (murein5p3p) (periplasm) (MDDCP5ex), EC 3.4.16.4
   H2O + Two linked disacharide pentapeptide and tripeptide murein units (uncrosslinked, middle of chain) => D-Alanine + Two linked disacharide tetrapeptide and tripeptide murein units (uncrosslinked, middle of chain)  (extracellular space)
   Genes: NP_602974.1

94. Undecaprenyl-diphosphatase (UDCPDP)
   H2O + Undecaprenyl diphosphate => H+ + Phosphate + Undecaprenyl phosphate  (cytosol)
   Genes: NP_602518.1

95. Undecaprenyl-diphosphatase (periplasm) (UDCPDPex)
   H2O + Undecaprenyl diphosphate => H+ + Phosphate + Undecaprenyl phosphate  (extracellular space)
   Genes: NP_602518.1

Genes: NP_603491.1, NP_602503.1, NP_603123.1, NP_603796.1, NP_603055.1, NP_603058.1, NP_603764.1, NP_604348.1, NP_603081.1, NP_602993.1, NP_602994.1, NP_604019.1, NP_602782.1, NP_604134.1, NP_604163.1, NP_603349.1, NP_603524.1, NP_603525.1, NP_604058.1, NP_602974.1, NP_604353.1, NP_603270.1, NP_602515.1, NP_602501.1, NP_602514.1, NP_602483.1, NP_602512.1, NP_604122.1, NP_602347.1, NP_604351.1, NP_604352.1, NP_604350.1, NP_604349.1, NP_602518.1, NP_604355.1